Lactobacillus plantarum strain Nizo2877 (Tjmoutinho/Lactobacillus): Retinol metabolism
Organism: Lactiplantibacillus plantarum
4 reactions and 6 genes.
The model file names no subsystems; reactions are grouped by the subsystem or pathway that their identifiers have in BiGG, VMH, KEGG or MetaCyc, so a group may be only a fragment of its pathway.

1. Palmitoyl-CoA:retinol O-acyltransferase, EC 2.3.1.76
   Palmitoyl-CoA + Retinol <-> CoA + Retinol palmitate  (cytosol)
   Genes: 1590_._155_._peg_._1397

2. Acyl-CoA:retinol O-acyltransferase, EC 2.3.1.76
   Retinol + Acyl-CoA <-> CoA + H+ + Retinyl ester  (cytosol)
   Genes: 1590_._155_._peg_._1397

3. Retinol:NAD+ oxidoreductase, EC 1.1.1.1, 1.1.1.105
   NAD + Retinol <-> NADH + H+ + Retinal  (cytosol)
   Genes: 1590_._155_._peg_._1003 or 1590_._155_._peg_._1163 or 1590_._155_._peg_._2675 or 1590_._155_._peg_._291 or 1590_._155_._peg_._592

4. Palmitoyl-CoA:retinol O-acyltransferase, EC 2.3.1.76
   Palmitoyl-CoA + 11-cis-Retinol <-> CoA + 11-cis-Retinyl palmitate  (cytosol)
   Genes: 1590_._155_._peg_._1397